# Cardiolipin Biosynthesis CL(i-14:0/i-13:0/a-15:0/a-21:0) (SMP0062009, PW062961)

Organism: Homo sapiens
Category: Disease

## Description
Cardiolipin (CL) is an important component of the inner mitochondrial membrane where it constitutes about 20% of the total lipid composition. It is essential for the optimal function of numerous enzymes that are involved in mitochondrial energy metabolism. (Wikipedia) Cardiolipin biosynthesis occurs mainly in the mitochondria, but there also exists an alternative synthesis route for CDP-diacylglycerol that takes place in the endoplasmic reticulum. This second route may supplement this pathway. All membrane-localized enzymes are coloured dark green in the image. First, dihydroxyacetone phosphate (or glycerone phosphate) from glycolysis is used by the cytosolic enzyme glycerol-3-phosphate dehydrogenase [NAD(+)] to synthesize sn-glycerol 3-phosphate. Second, the mitochondrial outer membrane enzyme glycerol-3-phosphate acyltransferase esterifies an acyl-group to the sn-1 position of sn-glycerol 3-phosphate to form 1-acyl-sn-glycerol 3-phosphate (lysophosphatidic acid or LPA). Third, the enzyme 1-acyl-sn-glycerol-3-phosphate acyltransferase converts LPA into phosphatidic acid (PA or 1,2-diacyl-sn-glycerol 3-phosphate) by esterifying an acyl-group to the sn-2 position of the glycerol backbone. PA is then transferred to the inner mitochondrial membrane to continue cardiolipin synthesis. Fourth, magnesium-dependent phosphatidate cytidylyltransferase catalyzes the conversion of PA into CDP-diacylglycerol. Fifth, CDP-diacylglycerol--glycerol-3-phosphate 3-phosphatidyltransferase synthesizes phosphatidylglycerophosphate (PGP). Sixth, phosphatidylglycerophosphatase and protein-tyrosine phosphatase dephosphorylates PGP to form phosphatidylglycerol (PG). Last, cardiolipin synthase catalyzes the synthesis of cardiolipin by transferring a phosphatidyl group from a second CDP-diacylglycerol to PG. It requires a divalent metal cation cofactor. Newly synthesized cardiolipins undergo remodeling, a process carried out by the enzyme tafazzin. A mutated tafazzin gene disrupts this post-synthetic remodeling and causes Barth syndrome (BTHS), an X-linked human disease (PMID: 16973164). BTHS patients seem to lack acyl specificity and consequently, many potential cardiolipin species can exist (PMID: 16226238).

## Steps
1. NADH + Dihydroxyacetone phosphate + Hydrogen Ion => NAD + Glycerol 3-phosphate; catalysed by Glycerol-3-phosphate dehydrogenase [NAD(+)], cytoplasmic (GPD1)
2. Isotetradecanoyl-CoA + Glycerol 3-phosphate => Coenzyme A + LPA(i-14:0/0:0); catalysed by Glycerol-3-phosphate acyltransferase 1, mitochondrial (GPAM)
3. LPA(i-14:0/0:0) + Isotridecanoyl-CoA => PA(i-14:0/i-13:0) + Coenzyme A; catalysed by 1-acyl-sn-glycerol-3-phosphate acyltransferase epsilon (AGPAT5)
4. PA(i-14:0/i-13:0) + Cytidine triphosphate => CDP-DG(i-14:0/i-13:0) + Pyrophosphate; catalysed by Phosphatidate cytidylyltransferase 2 (CDS2); EC 2.7.7.41
5. CDP-DG(i-14:0/i-13:0) + Glycerol 3-phosphate => Cytidine monophosphate + PGP(i-14:0/i-13:0); catalysed by CDP-diacylglycerol--glycerol-3-phosphate 3-phosphatidyltransferase, mitochondrial (PGS1); EC 2.7.8.5
6. Water + PGP(i-14:0/i-13:0) => PG(i-14:0/i-13:0) + Phosphate; catalysed by Phosphatidylglycerophosphatase and protein-tyrosine phosphatase 1 (PTPMT1)
7. CDP-DG(a-15:0/a-21:0) + PG(i-14:0/i-13:0) => Cytidine monophosphate + CL(i-14:0/i-13:0/a-15:0/a-21:0); catalysed by Cardiolipin synthase (CRLS1)

## Linked pathways
Glycolysis via Dihydroxyacetone phosphate

## Proteins
Phosphatidate cytidylyltransferase 2 (CDS2, O95674); Cardiolipin synthase (CRLS1, Q9UJA2); CDP-diacylglycerol--glycerol-3-phosphate 3-phosphatidyltransferase, mitochondrial (PGS1, Q32NB8); Glycerol-3-phosphate acyltransferase 1, mitochondrial (GPAM, Q9HCL2); Glycerol-3-phosphate dehydrogenase [NAD(+)], cytoplasmic (GPD1, P21695); Phosphatidylglycerophosphatase and protein-tyrosine phosphatase 1 (PTPMT1, Q8WUK0); 1-acyl-sn-glycerol-3-phosphate acyltransferase epsilon (AGPAT5, Q9NUQ2)

## Metabolites
CDP-DG(a-15:0/a-21:0); CDP-DG(i-14:0/i-13:0); CL(i-14:0/i-13:0/a-15:0/a-21:0); Coenzyme A; Cytidine monophosphate; Cytidine triphosphate; Dihydroxyacetone phosphate; Glycerol 3-phosphate; Hydrogen Ion; Isotetradecanoyl-CoA; Isotridecanoyl-CoA; LPA(i-14:0/0:0); NAD; NADH; PA(i-14:0/i-13:0); PG(i-14:0/i-13:0); PGP(i-14:0/i-13:0); Phosphate; Pyrophosphate; Water

## References
PMID 16678169, PMID 21173190, PMID 22409430, PMID 18238778, PMID 16460752, PMID 24549054, PMID 7772607, PMID 14702039, PMID 17974005